Vitamin E metabolism in Homo sapiens
Subsystem of 121114_Recon2betaRecon (opencobra/cobratoolbox), a genome-scale metabolic model of Homo sapiens. It holds 24 reactions and 3 genes.

1. RE2327 (RE2327C)
   ubiquinone-10 + alpha-tocopheryl hydroquinone <-> Ubiquinol-10 + alpha-tocopheryl quinone  (cytosol)
   Evidence: PMID 9223282

2. RE2373 (RE2373C)
   8alpha-hydroxytocopherone <-> alpha-tocopheryl quinone  (cytosol)
   Evidence: PMID 10385606

3. RE2375 (RE2375C)
   H2O + 7,8-epoxy-8alpha-hydroperoxytocopherone <-> Hydrogen peroxide + 5,6-epoxy-alpha-tocopheryl quinone  (cytosol)
   Evidence: PMID 10385606

4. RE2377 (RE2377C)
   H2O + 4alpha,5-epoxy-8alpha-hydroperoxytocopherone <-> Hydrogen peroxide + 2,3-epoxy-alpha-tocopheryl quinone  (cytosol)
   Evidence: PMID 10385606

5. RE2382 (RE2382C), EC 1.14.13.30
   O2 + proton + Nicotinamide adenine dinucleotide phosphate - reduced + (+)-gama-tocopherol -> H2O + Nicotinamide adenine dinucleotide phosphate + 13'-hydroxy-gama-tocopherol  (cytosol)
   Evidence: PMID 11997390

6. RE2398 (RE2398C), EC 1.14.13.30
   2 O2 + proton + 2 Nicotinamide adenine dinucleotide phosphate - reduced + 13'-hydroxy-gama-tocopherol -> 3 H2O + 2 Nicotinamide adenine dinucleotide phosphate + 13'-carboxy-gama-tocopherol  (cytosol)
   Evidence: PMID 11997390

7. RE2382 (RE2382R), EC 1.14.13.30
   O2 + proton + Nicotinamide adenine dinucleotide phosphate - reduced + (+)-gama-tocopherol -> H2O + Nicotinamide adenine dinucleotide phosphate + 13'-hydroxy-gama-tocopherol  (endoplasmic reticulum)
   Genes: (CYP4F2) or (CYP4F3) or (CYP4F22)
   Evidence: PMID 11997390

8. RE2398 (RE2398R), EC 1.14.13.30
   2 O2 + proton + 2 Nicotinamide adenine dinucleotide phosphate - reduced + 13'-hydroxy-gama-tocopherol -> 3 H2O + 2 Nicotinamide adenine dinucleotide phosphate + 13'-carboxy-gama-tocopherol  (endoplasmic reticulum)
   Genes: (CYP4F2) or (CYP4F3) or (CYP4F22)
   Evidence: PMID 11997390

9. RE2387 (RE2387C), EC 1.14.13.30
   O2 + proton + Nicotinamide adenine dinucleotide phosphate - reduced + (+)-alpha-tocopherol -> H2O + Nicotinamide adenine dinucleotide phosphate + 13'-hydroxy-alpha-tocopherol  (cytosol)
   Evidence: PMID 11997390

10. RE2383 (RE2383C), EC 1.14.13.30
   2 O2 + proton + 2 Nicotinamide adenine dinucleotide phosphate - reduced + 13'-hydroxy-alpha-tocopherol -> 3 H2O + 2 Nicotinamide adenine dinucleotide phosphate + 13'-carboxy-alpha-tocopherol  (cytosol)
   Evidence: PMID 11997390

11. RE2387 (RE2387R), EC 1.14.13.30
   O2 + proton + Nicotinamide adenine dinucleotide phosphate - reduced + (+)-alpha-tocopherol -> H2O + Nicotinamide adenine dinucleotide phosphate + 13'-hydroxy-alpha-tocopherol  (endoplasmic reticulum)
   Genes: (CYP4F2) or (CYP4F3) or (CYP4F22)
   Evidence: PMID 11997390

12. RE2383 (RE2383R), EC 1.14.13.30
   2 O2 + proton + 2 Nicotinamide adenine dinucleotide phosphate - reduced + 13'-hydroxy-alpha-tocopherol -> 3 H2O + 2 Nicotinamide adenine dinucleotide phosphate + 13'-carboxy-alpha-tocopherol  (endoplasmic reticulum)
   Genes: (CYP4F2) or (CYP4F3) or (CYP4F22)
   Evidence: PMID 11997390

13. RE2533 (RE2533C)
   CO2 + peroxynitrite <-> nitrosoperoxycarbonate  (cytosol)
   Evidence: PMID 9425126

14. RE2704 (RE2704C)
   (+)-gama-tocopherol <-> proton + Nitrite + gama-tocopheroxyl radical  (cytosol)
   Evidence: PMID 9789014

15. RE2705 (RE2705C)
   Nitrite + gama-tocopheroxyl radical <-> 5-nitro-gama-tocopherol  (cytosol)
   Evidence: PMID 11890747, 9789014

16. RE2948 (RE2948C)
   proton + (+)-gama-tocopherol + peroxynitrite <-> H2O + 5-nitro-gama-tocopherol  (cytosol)
   Evidence: PMID 11890747

17. RE3636 (RE3636C)
   H2O + gama-tocopheroxyl radical <-> proton + 8alpha-hydroxy-gama-tocopherone  (cytosol)
   Evidence: PMID 10385606, 11722951, 9789014

18. RE3295 (RE3295C)
   8alpha-hydroxy-gama-tocopherone <-> gama-tocopheryl quinone  (cytosol)
   Evidence: PMID 11722951, 9789014

19. RE3440 (RE3440C), EC 1.14.13.30
   2 O2 + proton + 2 Nicotinamide adenine dinucleotide phosphate - reduced + 13'-hydroxy-gama-tocotrienol -> 3 H2O + 2 Nicotinamide adenine dinucleotide phosphate + 13'-carboxy-gama-tocotrienol  (cytosol)
   Evidence: PMID 10191290, 11997390, 12368403

20. RE3440 (RE3440R), EC 1.14.13.30
   2 O2 + proton + 2 Nicotinamide adenine dinucleotide phosphate - reduced + 13'-hydroxy-gama-tocotrienol -> 3 H2O + 2 Nicotinamide adenine dinucleotide phosphate + 13'-carboxy-gama-tocotrienol  (endoplasmic reticulum)
   Genes: (CYP4F2) or (CYP4F3) or (CYP4F22)
   Evidence: PMID 10191290, 11997390, 12368403

21. RE3464 (RE3464C), EC 1.14.13.30
   O2 + proton + Nicotinamide adenine dinucleotide phosphate - reduced + alpha-tocotrienol -> H2O + Nicotinamide adenine dinucleotide phosphate + 13'-hydroxy-alpha-tocotrienol  (cytosol)
   Evidence: PMID 10191290, 11997390, 12368403

22. RE3370 (RE3370C), EC 1.14.13.30
   2 O2 + proton + 2 Nicotinamide adenine dinucleotide phosphate - reduced + 13'-hydroxy-alpha-tocotrienol -> 3 H2O + 2 Nicotinamide adenine dinucleotide phosphate + 13'-carboxy-alpha-tocotrienol  (cytosol)
   Evidence: PMID 10191290, 11997390, 12368403

23. RE3464 (RE3464R), EC 1.14.13.30
   O2 + proton + Nicotinamide adenine dinucleotide phosphate - reduced + alpha-tocotrienol -> H2O + Nicotinamide adenine dinucleotide phosphate + 13'-hydroxy-alpha-tocotrienol  (endoplasmic reticulum)
   Genes: (CYP4F2) or (CYP4F3) or (CYP4F22)
   Evidence: PMID 10191290, 11997390, 12368403

24. RE3370 (RE3370R), EC 1.14.13.30
   2 O2 + proton + 2 Nicotinamide adenine dinucleotide phosphate - reduced + 13'-hydroxy-alpha-tocotrienol -> 3 H2O + 2 Nicotinamide adenine dinucleotide phosphate + 13'-carboxy-alpha-tocotrienol  (endoplasmic reticulum)
   Genes: (CYP4F2) or (CYP4F3) or (CYP4F22)
   Evidence: PMID 10191290, 11997390, 12368403

Genes: CYP4F2, CYP4F3, CYP4F22